GCA_003479805.1 (dienerlab/2026_strain_course): phosphopantothenate biosynthesis I
Organism: an organism or community that the file does not name
3 reactions and 1 gene.

1. ATP:pantothenate 4'-phosphotransferase, EC 2.7.1.33
   ATP + Pantetheine → H+ + ADP + Phosphopantetheine  (cytosol)
   Genes: QUHV01000010_1_44

2. ATP:pantothenate 4'-phosphotransferase, EC 2.7.1.33
   ATP + N-Pantothenoylcysteine → H+ + ADP + (R)-4'-Phosphopantothenoyl-L-cysteine  (cytosol)
   Genes: QUHV01000010_1_44

3. ATP:pantothenate 4'-phosphotransferase, EC 2.7.1.33
   ATP + PAN → H+ + ADP + 4-phosphopantothenate  (cytosol)
   Genes: QUHV01000010_1_44